Fructose and mannose metabolism in Helicobacter pylori BM012A
Subsystem of 1407462.3 (emmamglass/PATHGENN), a genome-scale metabolic model of Helicobacter pylori BM012A. It holds 7 reactions and 7 genes.
The model file names no subsystems; reactions are grouped by the subsystem or pathway that their identifiers have in BiGG, VMH, KEGG or MetaCyc, so a group may be only a fragment of its pathway.
Gene identifiers with a prefix, such as heb:U063_0455, appear to be sequence matches in KEGG and can belong to other species.

reaction | equation | compartment | EC | gene rule | PMID
rxn31851_c: L-Fuculose-1-Phosphate Lactaldehyde-Lyase | L-Fuculose1-phosphate <-> Glycerone-phosphate + L-Lactaldehyde | cytosol | 4.1.2.17 | heb:U063_0455 | -
rxn38459_c: D-Fructose 1-phosphate D-glyceraldehyde-3-phosphate-lyase | D-fructose-1-phosphate <-> D-Glyceraldehyde + Glycerone-phosphate | cytosol | 4.1.2.13 | heb:U063_0514 | -
rxn33633_c: Mannose-1-Phosphate Guanylyltransferase | D-Mannose1-phosphate + GTP -> GDP-mannose + PPi | cytosol | 2.7.7.13 | heb:U063_0043 | -
rxn38114_c: GDP-D-mannose 4,6-dehydratase | GDP-mannose -> H2O + GDP-4-dehydro-D-rhamnose | cytosol | 4.2.1.47 | heb:U063_0044 | -
rxn32399_c: GDP-L-fucose synthase | NADPH + GDP-4-dehydro-D-rhamnose + H+ <-> NADP + GDP-L-fucose | cytosol | 1.1.1.271 | heb:U063_0045 | -
rxn08113_c: D-Allose-6-Phosphate Aldose-Ketose-Isomerase | D-Allose 6-phosphate <-> Allulose 6-phosphate | cytosol | 5.3.1.- | heb:U063_0879 | -
rxn32754_c: D-Mannose 6-phosphate 1,6-phosphomutase | D-Mannose1-phosphate <-> D-mannose-6-phosphate | cytosol | 5.4.2.8 | heb:U063_0331 | -